Inositol phosphate metabolism in Bilophila wadsworthia ATCC 49260
Subsystem of AGORA2 Bilophila wadsworthia ATCC 49260, a genome-scale metabolic model of Bilophila wadsworthia ATCC 49260, version 2.01. It holds 4 reactions and 2 genes.

1. 2-Deoxy-5-Keto-D-gluconate kinase (D5KGK), EC 2.7.1.92
   ATP + 2-deoxy-5-keto-D-gluconic acid => ADP + 6-phosphonato-5-dehydro-2-deoxy-D-gluconate(3-) + H+  (cytosol)
   Genes: unknown gene and T370_RS0101465

2. Myo-Inositol 1-Phosphatase (MI1PP), EC 3.1.3.25
   H2O + 1D-myo-inositol 1-phosphate(2-) => myo-inositol + phosphate  (cytosol)
   Genes: T370_RS0108500

3. Myo-Inositol 3-Phosphatase (MI3PP), EC 3.1.3.25
   H2O + 1D-myo-inositol 3-phosphate(2-) => myo-inositol + phosphate  (cytosol)
   Genes: T370_RS0108500

4. Myo-Inositol 4-Phosphatase (MI4PP), EC 3.1.3.25
   H2O + 1D-myo-inositol 4-phosphate(2-) => myo-inositol + phosphate  (cytosol)
   Genes: T370_RS0108500

Genes: T370_RS0101465, T370_RS0108500